Pathway: Lysine biosynthesis - Janthinobacterium sp. LM6
KEGG pathway jal00300
Organism: Janthinobacterium sp. LM6 (Prokaryotes > Bacteria > Betaproteobacteria > Janthinobacterium)
Projected from a reference pathway through KEGG orthologs, so not all of it need apply to this organism.
Class: Metabolism > Amino acid metabolism

Lysine biosynthesis, succinyl-DAP pathway, aspartate => lysine (module M00016, complete in this genome)
1) L-Aspartate => 4-Phospho-L-aspartate. ATP + L-Aspartate <=> ADP + 4-Phospho-L-aspartate (R00480, EC 2.7.2.4). Catalysed by aspartate kinase: BZG29_10985.
2) 4-Phospho-L-aspartate => L-Aspartate 4-semialdehyde. L-Aspartate 4-semialdehyde + Orthophosphate + NADP+ <=> 4-Phospho-L-aspartate + NADPH + H+ (R02291, EC 1.2.1.11). Catalysed by aspartate-semialdehyde dehydrogenase: BZG29_21955.
3) L-Aspartate 4-semialdehyde => (2S,4S)-4-Hydroxy-2,3,4,5-tetrahydrodipicolinate. L-Aspartate 4-semialdehyde + Pyruvate <=> (2S,4S)-4-Hydroxy-2,3,4,5-tetrahydrodipicolinate + H2O (R10147, EC 4.3.3.7). Catalysed by 4-hydroxy-tetrahydrodipicolinate synthase: BZG29_25360, BZG29_22250.
4) (2S,4S)-4-Hydroxy-2,3,4,5-tetrahydrodipicolinate => 2,3,4,5-Tetrahydrodipicolinate. 2,3,4,5-Tetrahydrodipicolinate + NAD+ + H2O <=> (2S,4S)-4-Hydroxy-2,3,4,5-tetrahydrodipicolinate + NADH + H+ (R04198, EC 1.17.1.8). Catalysed by 4-hydroxy-tetrahydrodipicolinate reductase: BZG29_26840. Alternatively: 2,3,4,5-Tetrahydrodipicolinate + NADP+ + H2O <=> (2S,4S)-4-Hydroxy-2,3,4,5-tetrahydrodipicolinate + NADPH + H+ (R04199, EC 1.17.1.8). Catalysed by 4-hydroxy-tetrahydrodipicolinate reductase: BZG29_26840.
5) 2,3,4,5-Tetrahydrodipicolinate => N-Succinyl-2-L-amino-6-oxoheptanedioate. Succinyl-CoA + 2,3,4,5-Tetrahydrodipicolinate + H2O <=> CoA + N-Succinyl-2-L-amino-6-oxoheptanedioate (R04365, EC 2.3.1.117). Catalysed by 2,3,4,5-tetrahydropyridine-2,6-dicarboxylate N-succinyltransferase: BZG29_20305.
6) N-Succinyl-2-L-amino-6-oxoheptanedioate <=> N-Succinyl-LL-2,6-diaminoheptanedioate. N-Succinyl-LL-2,6-diaminoheptanedioate + 2-Oxoglutarate <=> N-Succinyl-2-L-amino-6-oxoheptanedioate + L-Glutamate (R04475, EC 2.6.1.17). Catalysed by N-succinyldiaminopimelate aminotransferase: BZG29_20300.
7) N-Succinyl-LL-2,6-diaminoheptanedioate => LL-2,6-Diaminoheptanedioate. N-Succinyl-LL-2,6-diaminoheptanedioate + H2O <=> Succinate + LL-2,6-Diaminoheptanedioate (R02734, EC 3.5.1.18). Catalysed by succinyl-diaminopimelate desuccinylase: BZG29_20320, BZG29_06175.
8) LL-2,6-Diaminoheptanedioate <=> meso-2,6-Diaminoheptanedioate (R02735, EC 5.1.1.7). Catalysed by diaminopimelate epimerase: BZG29_02760.
9) meso-2,6-Diaminoheptanedioate => L-Lysine. meso-2,6-Diaminoheptanedioate <=> L-Lysine + CO2 (R00451, EC 4.1.1.20). Catalysed by diaminopimelate decarboxylase: BZG29_14750, BZG29_10465.

Further reactions
* 2-Oxoadipate <=> L-2-Aminoadipate. L-2-Aminoadipate + 2-Oxoglutarate <=> 2-Oxoadipate + L-Glutamate (R01939, EC 2.6.1.39). Catalysed by 2-aminoadipate transaminase: BZG29_10280.
* meso-2,6-Diaminoheptanedioate => UDP-N-acetylmuramoyl-L-alanyl-gamma-D-glutamyl-meso-2,6-diaminopimelate. ATP + UDP-N-acetylmuramoyl-L-alanyl-D-glutamate + meso-2,6-Diaminoheptanedioate <=> ADP + Orthophosphate + UDP-N-acetylmuramoyl-L-alanyl-gamma-D-glutamyl-meso-2,6-diaminopimelate (R02788, EC 6.3.2.13). Catalysed by UDP-N-acetylmuramoyl-L-alanyl-D-glutamate--2,6-diaminopimelate ligase: BZG29_05610.
* UDP-N-acetylmuramoyl-L-alanyl-gamma-D-glutamyl-meso-2,6-diaminopimelate => UDP-N-acetylmuramoyl-L-alanyl-D-glutamyl-6-carboxy-L-lysyl-D-alanyl-D-alanine. ATP + UDP-N-acetylmuramoyl-L-alanyl-gamma-D-glutamyl-meso-2,6-diaminopimelate + D-Alanyl-D-alanine <=> ADP + Orthophosphate + UDP-N-acetylmuramoyl-L-alanyl-D-glutamyl-6-carboxy-L-lysyl-D-alanyl-D-alanine (R04617, EC 6.3.2.10). Catalysed by UDP-N-acetylmuramoyl-tripeptide--D-alanyl-D-alanine ligase: BZG29_05615.
* L-Homoserine <=> L-Aspartate 4-semialdehyde. L-Homoserine + NAD+ <=> L-Aspartate 4-semialdehyde + NADH + H+ (R01773, EC 1.1.1.3). Catalysed by homoserine dehydrogenase: BZG29_21740.
* L-Homoserine <=> L-Aspartate 4-semialdehyde. L-Homoserine + NADP+ <=> L-Aspartate 4-semialdehyde + NADPH + H+ (R01775, EC 1.1.1.3). Catalysed by homoserine dehydrogenase: BZG29_21740.

Modules complete in this genome
* Lysine biosynthesis, succinyl-DAP pathway, aspartate => lysine (M00016)
